One carbon pool by folate in Pelobacter carbinolicus (strain DSM 2380 / Gra Bd 1)
Subsystem of Path2Models BMID000000141764, a genome-scale metabolic model of Pelobacter carbinolicus (strain DSM 2380 / Gra Bd 1). It holds 23 reactions and 13 genes.
The model assigns no subsystems; reactions are grouped by the KEGG pathway of their KEGG reaction, so a group may be only a fragment of its pathway. Arrows are two-way because the pipeline did not curate directions.

1. 5,10-methylenetetrahydrofolate,NADPH:dUMP C-methyltransferase (MNXR16754_i), EC 2.1.1.148
   H(+) + (6R)-5,10-methylenetetrahydrofolate + dUMP + NADPH <-> dTMP + NADP(+) + (6S)-5,6,7,8-tetrahydrofolate  (intracellular)
   Genes: Pcar_2693

2. 5,6,7,8-tetrahydrofolate:NADP+ oxidoreductase (MNXR1561_i), EC 1.5.1.3
   H(+) + dihydrofolate(2-) + NADPH <-> NADP(+) + (6S)-5,6,7,8-tetrahydrofolate  (intracellular)
   Genes: Pcar_2754

3. dihydrofolate:NADP+ oxidoreductase (MNXR2269_i), EC 1.5.1.3
   H(+) + NADPH + folate <-> dihydrofolate(2-) + NADP(+)  (intracellular)
   Genes: Pcar_2754

4. 5,6,7,8-tetrahydrofolate:NAD+ oxidoreductase (MNXR14705_i), EC 1.5.1.3
   H(+) + NADH(2-) + dihydrofolate(2-) <-> (6S)-5,6,7,8-tetrahydrofolate + NAD(+)  (intracellular)
   Genes: Pcar_2754

5. dihydrofolate:NAD+ oxidoreductase (MNXR14999_i), EC 1.5.1.3
   H(+) + NADH(2-) + folate <-> dihydrofolate(2-) + NAD(+)  (intracellular)
   Genes: Pcar_2754

6. 5-methyltetrahydrofolate:NAD+ oxidoreductase (MNXR3644_i), EC 1.5.1.20
   H(+) + NADH(2-) + (6R)-5,10-methylenetetrahydrofolate <-> 5-methyltetrahydrofolate(2-) + NAD(+)  (intracellular)
   Genes: Pcar_1732

7. 5-Methyltetrahydrofolate:L-homocysteine S-methyltransferase (MNXR3495_i), EC 2.1.1.13, 2.1.1.14
   L-methionine zwitterion + (6S)-5,6,7,8-tetrahydrofolate <-> homocysteine zwitterion + 5-methyltetrahydrofolate(2-)  (intracellular)
   Genes: Pcar_2722 or Pcar_0238 or Pcar_0442

8. 5-methyltetrahydrofolate:NADP+ oxidoreductase (MNXR3645_i), EC 1.5.1.20, 1.7.99.5
   H(+) + (6R)-5,10-methylenetetrahydrofolate + NADPH <-> 5-methyltetrahydrofolate(2-) + NADP(+)  (intracellular)
   Genes: Pcar_1732

9. 5-methyltetrahydrofolate:ferredoxin oxidoreductase (MNXR8683_i), EC 1.5.7.1
   2 H(+) + 2 reduced ferredoxin + (6R)-5,10-methylenetetrahydrofolate <-> 2 oxidized ferredoxin + 5-methyltetrahydrofolate(2-)  (intracellular)
   Genes: Pcar_1732

10. 5,10-methylenetetrahydrofolate:NADP+ oxidoreductase (MNXR3642_i), EC 1.5.1.5
   (6R)-5,10-methylenetetrahydrofolate + NADP(+) <-> (6R)-5,10-methenyltetrahydrofolate + NADPH  (intracellular)
   Genes: Pcar_2461

11. R04326 (MNXR15637_i), EC 2.1.2.2
   H2O + N(1)-(5-phospho-D-ribosyl)glycinamide(1-) + (6R)-5,10-methenyltetrahydrofolate <-> 2 H(+) + N(2)-formyl-N(1)-(5-phospho-D-ribosyl)glycinamide(2-) + (6S)-5,6,7,8-tetrahydrofolate  (intracellular)
   Genes: Pcar_1053 or Pcar_1292

12. 10-Formyltetrahydrofolate:5'-phosphoribosylglycinamide formyltransferase (MNXR2551_i), EC 2.1.2.2
   H(+) + N(2)-formyl-N(1)-(5-phospho-D-ribosyl)glycinamide(2-) + (6S)-5,6,7,8-tetrahydrofolate <-> 10-formyltetrahydrofolate(2-) + N(1)-(5-phospho-D-ribosyl)glycinamide(1-)  (intracellular)
   Genes: Pcar_1053 or Pcar_1292 or Pcar_2232

13. 10-Formyltetrahydrofolate:5'-phosphoribosyl-5-amino-4-imidazolecarboxamide formyltransferase (MNXR588_i), EC 2.1.2.3
   10-formyltetrahydrofolate(2-) + 5-amino-1-(5-phospho-D-ribosyl)imidazole-4-carboxamide(2-) <-> 5-formamido-1-(5-phospho-D-ribosyl)imidazole-4-carboxamide(2-) + (6S)-5,6,7,8-tetrahydrofolate  (intracellular)
   Genes: Pcar_2232 or Pcar_1053 or Pcar_1292

14. 5,10-Methylenetetrahydrofolate:glycine hydroxymethyltransferase (MNXR2619_i), EC 2.1.2.1
   (6R)-5,10-methylenetetrahydrofolate + H2O + glycine <-> L-serine + (6S)-5,6,7,8-tetrahydrofolate  (intracellular)
   Genes: Pcar_1442

15. 10-Formyltetrahydrofolate:L-methionyl-tRNA N-formyltransferase (MNXR55425_i), EC 2.1.2.9
   (6S)-5,6,7,8-tetrahydrofolate + N-formylmethionyl-tRNA(fMet) <-> 10-formyltetrahydrofolate(2-) + Met-tRNA(Met)  (intracellular)
   Genes: Pcar_0244

16. 5,10-Methenyltetrahydrofolate 5-hydrolase (decyclizing) (MNXR3641_i), EC 3.5.4.9, 6.3.4.3
   H2O + (6R)-5,10-methenyltetrahydrofolate <-> H(+) + 10-formyltetrahydrofolate(2-)  (intracellular)
   Genes: Pcar_2461

17. Formate:tetrahydrofolate ligase (ADP-forming) (MNXR2319_i), EC 3.5.4.9, 6.3.4.3
   ATP + formate + (6S)-5,6,7,8-tetrahydrofolate <-> 10-formyltetrahydrofolate(2-) + ADP + phosphate  (intracellular)
   Genes: Pcar_1053 or Pcar_1292 or Pcar_2232

18. 5,6,7,8-tetrahydrofolate:NAD+ oxidoreductase (MNXR14706_i), EC 1.5.1.3
   2 H(+) + 2 NADH(2-) + folate <-> (6S)-5,6,7,8-tetrahydrofolate + 2 NAD(+)  (intracellular)
   Genes: Pcar_2754

19. 5,10-methylenetetrahydrofolate:NAD+ oxidoreductase (MNXR3643_i), EC 1.5.1.15, 1.5.1.5
   (6R)-5,10-methylenetetrahydrofolate + NAD(+) <-> NADH(2-) + (6R)-5,10-methenyltetrahydrofolate  (intracellular)
   Genes: Pcar_2461

20. 5-Formyltetrahydrofolate cyclo-ligase (ADP-forming) (MNXR55443_i), EC 6.3.3.2
   H(+) + ATP + 5-Formyltetrahydrofolate <-> H(+) + (6R)-5,10-methenyltetrahydrofolate + ADP + phosphate  (intracellular)
   Genes: Pcar_2351

21. 5,6,7,8-tetrahydrofolate:NADP+ oxidoreductase (MNXR14707_i), EC 1.5.1.3
   2 H(+) + 2 NADPH + folate <-> 2 NADP(+) + (6S)-5,6,7,8-tetrahydrofolate  (intracellular)
   Genes: Pcar_2754

22. 5,10-Methylenetetrahydrofolate:D-alanine 2-hydroxymethyltransferase (MNXR14750_i), EC 2.1.2.7
   D-alanine zwitterion + (6R)-5,10-methylenetetrahydrofolate + H2O <-> 2-methylserine zwitterion + (6S)-5,6,7,8-tetrahydrofolate  (intracellular)
   Genes: Pcar_1442

23. S-aminomethyldihydrolipoylprotein:(6S)-tetrahydrofolate aminomethyltransferase (ammonia-forming) (MNXR55550_i), EC 2.1.2.10
   NH4(+) + dihydrolipoylprotein + (6R)-5,10-methylenetetrahydrofolate <-> (6S)-5,6,7,8-tetrahydrofolate + S(8)-aminomethyldihydrolipoylprotein  (intracellular)
   Genes: Pcar_1442